alpha-Linolenic acid metabolism in Eggerthella lenta (strain ATCC 25559 / DSM 2243 / JCM 9979 / NCTC 11813 / VPI 0255)
Subsystem of Path2Models BMID000000140878, a genome-scale metabolic model of Eggerthella lenta (strain ATCC 25559 / DSM 2243 / JCM 9979 / NCTC 11813 / VPI 0255). It holds 3 reactions and 4 genes.
The model assigns no subsystems; reactions are grouped by the KEGG pathway of their KEGG reaction, so a group may be only a fragment of its pathway. Arrows are two-way because the pipeline did not curate directions.

reaction | equation | compartment | EC | gene rule | PMID
MNXR17656_i: R07897 | H2O + OPC4-trans-2-enoyl-CoA ⇌ OPC4-3-hydroxyacyl-CoA | intracellular | 4.2.1.17, 4.2.1.74 | MetaCyc_GHWY_1854_MONOMER or MetaCyc_GHWY_1881_MONOMER or MetaCyc_GHWY_2936_MONOMER or MetaCyc_GHWY_3161_MONOMER | -
MNXR17648_i: R07889 | H2O + OPC8-trans-2-enoyl-CoA ⇌ OPC8-3-hydroxyacyl-CoA | intracellular | 4.2.1.17, 4.2.1.74 | MetaCyc_GHWY_1854_MONOMER or MetaCyc_GHWY_1881_MONOMER or MetaCyc_GHWY_2936_MONOMER or MetaCyc_GHWY_3161_MONOMER | -
MNXR17652_i: R07893 | H2O + OPC6-trans-2-enoyl-CoA ⇌ OPC6-3-hydroxyacyl-CoA | intracellular | 4.2.1.17, 4.2.1.74 | MetaCyc_GHWY_1854_MONOMER or MetaCyc_GHWY_1881_MONOMER or MetaCyc_GHWY_2936_MONOMER or MetaCyc_GHWY_3161_MONOMER | -

Genes: MetaCyc_GHWY_1854_MONOMER, MetaCyc_GHWY_1881_MONOMER, MetaCyc_GHWY_2936_MONOMER, MetaCyc_GHWY_3161_MONOMER